One subsystem of AGORA2 Enterococcus faecalis str C 19315 led 1b pp SCV, a genome-scale metabolic model of Enterococcus faecalis str C 19315 led 1b pp SCV, version 2.01: 7 reactions and 8 genes.

1. glutamate racemase, EC 5.1.1.3
   D-Glutamate <=> L-glutamate  (cytosol)
   Genes: 1151192.3.115.peg

2. L-Alanine Transaminase, EC 2.6.1.2
   2-Oxoglutarate + L-alanine <=> L-glutamate + Pyruvate  (cytosol)
   Genes: 1151192.3.300.peg

3. Glutamine Synthetase, EC 6.3.1.2
   ATP + L-glutamate + Ammonium => ADP + L-glutamine + H+ + phosphate  (cytosol)
   Genes: 1151192.3.1080_18.peg

4. L-Glutamate:NADP+ oxidoreductase (transaminating), EC 1.4.1.13
   2 L-glutamate + NADP+ <=> 2-Oxoglutarate + L-glutamine + H+ + NADPH  (cytosol)
   Genes: (Q9E_RS11065 or Q9E_RS11165) and unknown gene

5. glutamate dehydrogenase (NADP), EC 1.4.1.4
   L-glutamate + H2O + NADP+ <=> 2-Oxoglutarate + H+ + NADPH + Ammonium  (cytosol)
   Genes: 1151192.3.392_8.peg

6. glutamate synthase (NADH2), EC 1.4.1.13
   2-Oxoglutarate + L-glutamine + H+ + NADH => 2 L-glutamate + NAD+  (cytosol)
   Genes: 1151192.3.1427_2.peg or 1151192.3.1448_2.peg

7. 1-pyrroline-5-carboxylate dehydrogenase, EC 1.5.1.12
   1-Pyrroline-5-carboxylate + 2 H2O + NAD+ => L-glutamate + H+ + NADH  (cytosol)

Genes: 1151192.3.300.peg, 1151192.3.1080_18.peg, 1151192.3.392_8.peg, Q9E_RS11065, Q9E_RS11165, 1151192.3.115.peg, 1151192.3.1427_2.peg, 1151192.3.1448_2.peg

Subsystem: Glutamate metabolism